One subsystem of EMBL GEMs Anaerobacillus macyae DSM 16346, a genome-scale metabolic model of Anaerobacillus macyae DSM 16346: 5 reactions and 5 genes.
The model file names no subsystems; reactions are grouped by the subsystem or pathway that their identifiers have in BiGG, VMH, KEGG or MetaCyc, so a group may be only a fragment of its pathway.

1. Allantoin transport in via proton symport
   Allantoin [extracellular space] + H+ [extracellular space] <-> Allantoin [cytosol] + H+ [cytosol]
   Genes: PQ475_RS15905

2. Deoxyadenosine kinase, EC 2.7.1.76
   ATP + Deoxyadenosine -> ADP + DAMP + H+  (cytosol)
   Genes: PQ475_RS00090

3. Deoxyguanosine kinase, EC 2.7.1.113, 2.7.1.145, 2.7.1.74
   ATP + Deoxyguanosine -> ADP + DGMP + H+  (cytosol)
   Genes: PQ475_RS00095

4. Gnnuc, EC 3.2.2.8
   Guanosine + H2O -> Guanine + D-Ribose  (cytosol)
   Genes: WP_048310984.1

5. Nucleoside diphosphate kinase  ATPIDP, EC 2.7.4.6
   ATP + IDP -> ADP + ITP  (cytosol)
   Genes: ndk

Subsystem: Purine metabolism